One subsystem of Model Exported from COBRA Toolbox (emilpaulitz/PCM), a genome-scale metabolic model of an organism or community that the file does not name: 11 reactions and 3 genes.

reaction | equation | compartment | EC | gene rule | PMID
geranylgeranyl-diphosphate:homogentisate geranylgeranyltransferase | Geranylgeranyl_diphosphate + Homogentisate + 0.447799 prot_standard → Diphosphate, Pyrophosphate + 6-Geranylgeranyl-2-methylbenzene-1,4-diol + CO2, carbon dioxide | chloroplast | 2.5.1.116 | - | -
delta-tocotrienol lyase (decyclizing) (reversible) | 6-Geranylgeranyl-2-methylbenzene-1,4-diol + 0.513964 prot_Q94FY7 → delta-Tocotrienol | chloroplast | 5.5.1.24 | At4g32770 | -
S-adenosyl-L-methionine:delta-tocotrienol 5-O-methyltransferase | delta-Tocotrienol + S-Adenosylmethionine + 352546 prot_Q9ZSK1 → H+, proton + beta-Tocotrienol + Adenosylhomocysteine | chloroplast | 2.1.1.95 | At1g64970 | -
S-adenosyl-L-methionine:gamma-tocotrienol 5-O-methyltransferase (reversible) | H+, proton + alpha-Tocotrienol + Adenosylhomocysteine + 352546 prot_Q9ZSK1 → gamma-Tocotrienol + S-Adenosylmethionine | chloroplast | 2.1.1.95 | At1g64970 | -
S-adenosyl-L-methionine:gamma-tocotrienol 5-O-methyltransferase | gamma-Tocotrienol + S-Adenosylmethionine + 352546 prot_Q9ZSK1 → H+, proton + alpha-Tocotrienol + Adenosylhomocysteine | chloroplast | 2.1.1.95 | At1g64970 | -
S-adenosyl-L-methionine:delta-tocotrienol 5-O-methyltransferase (reversible) | H+, proton + beta-Tocotrienol + Adenosylhomocysteine + 352546 prot_Q9ZSK1 → delta-Tocotrienol + S-Adenosylmethionine | chloroplast | 2.1.1.95 | At1g64970 | -
delta-tocotrienol lyase (decyclizing) | delta-Tocotrienol + 0.476459 prot_Q94FY7 → 6-Geranylgeranyl-2-methylbenzene-1,4-diol | chloroplast | 5.5.1.24 | At4g32770 | -
S-adenosyl-L-methionine:6-geranylgeranyl-2-methylbenzene-1,4-diol C3-methyltransferase | 6-Geranylgeranyl-2-methylbenzene-1,4-diol + S-Adenosylmethionine + 0.150496 prot_Q9LY74 → H+, proton + 6-Geranylgeranyl-2,3-dimethylbenzene-1,4-diol + Adenosylhomocysteine | chloroplast | 2.1.1.295 | At3g63410 | -
S-adenosyl-L-methionine:6-geranylgeranyl-2-methylbenzene-1,4-diol C3-methyltransferase (reversible) | H+, proton + 6-Geranylgeranyl-2,3-dimethylbenzene-1,4-diol + Adenosylhomocysteine + 0.136487 prot_Q9LY74 → 6-Geranylgeranyl-2-methylbenzene-1,4-diol + S-Adenosylmethionine | chloroplast | 2.1.1.295 | At3g63410 | -
gamma-tocotrienol lyase (decyclizing) (reversible) | 6-Geranylgeranyl-2,3-dimethylbenzene-1,4-diol + 0.432861 prot_Q94FY7 → gamma-Tocotrienol | chloroplast | 5.5.1.24 | At4g32770 | -
gamma-tocotrienol lyase (decyclizing) | gamma-Tocotrienol + 0.438621 prot_Q94FY7 → 6-Geranylgeranyl-2,3-dimethylbenzene-1,4-diol | chloroplast | 5.5.1.24 | At4g32770 | -

Genes: At1g64970, At4g32770, At3g63410

Subsystem: MetaCyc:vitamin E biosynthesis (tocotrienols)